One subsystem of bg11-EX_photon_e478.046-treatment_6h_39Context_Model (extrevaro/e-merlin), a genome-scale metabolic model of an organism or community that the file does not name: 68 reactions and 30 genes.
The model file names no subsystems; reactions are grouped by the subsystem or pathway that their identifiers have in BiGG, VMH, KEGG or MetaCyc, so a group may be only a fragment of its pathway.

1. 3-oxoacyl-[acyl-carrier-protein] reductase (n-C4:0), EC 1.1.1.100
   H+ + NADPH + Acetoacetyl-ACP <-> (3R)-3-Hydroxyacyl-[acyl-carrier protein] + NADP+  (cytosol)
   Genes: SGL_RS00360 or SGL_RS07245 or SGL_RS12965

2. 3-hydroxyacyl-[acyl-carrier-protein] dehydratase (n-C4:0), EC 4.2.1.58
   (3R)-3-Hydroxyacyl-[acyl-carrier protein] -> H2O + But-2-enoyl-[acyl-carrier protein]  (cytosol)
   Genes: SGL_RS08755

3. Enoyl-[acyl-carrier-protein] reductase (NADPH) (n-C4:0), EC 2.3.1.86
   But-2-enoyl-[acyl-carrier protein] + H+ + NADPH -> NADP+ + Butyryl-ACP (n-C4:0ACP)  (cytosol)
   Genes: SGL_RS04250

4. 3-oxoacyl-[acyl-carrier-protein] synthase (n-C6:0), EC 2.3.1.86
   H+ + Malonyl-[acyl-carrier protein] + Butyryl-ACP (n-C4:0ACP) -> 3-Oxohexanoyl-[acyl-carrier protein] + Acyl carrier protein + CO2  (cytosol)
   Genes: SGL_RS05665 or SGL_RS09720

5. 3-oxoacyl-[acyl-carrier-protein] reductase (n-C6:0), EC 1.1.1.100, 2.3.1.-, 2.3.1.85
   H+ + NADPH + 3-Oxohexanoyl-[acyl-carrier protein] <-> (R)-3-Hydroxyhexanoyl-[acyl-carrier protein] + NADP+  (cytosol)
   Genes: SGL_RS00360 or SGL_RS07245 or SGL_RS12965

6. 3-hydroxyacyl-[acyl-carrier-protein] dehydratase (n-C6:0), EC 2.3.1.-, 2.3.1.85, 2.3.1.86
   (R)-3-Hydroxyhexanoyl-[acyl-carrier protein] -> H2O + Trans-Hex-2-enoyl-[acyl-carrier protein]  (cytosol)
   Genes: SGL_RS08755

7. Enoyl-[acyl-carrier-protein] reductase (NADPH) (n-C6:0), EC 2.3.1.86
   Trans-Hex-2-enoyl-[acyl-carrier protein] + H+ + NADPH -> NADP+ + Hexanoyl-ACP (n-C6:0ACP)  (cytosol)
   Genes: SGL_RS04250

8. 3-oxoacyl-[acyl-carrier-protein] synthase (n-C8:0), EC 2.3.1.86
   H+ + Malonyl-[acyl-carrier protein] + Hexanoyl-ACP (n-C6:0ACP) -> 3-Oxooctanoyl-[acyl-carrier protein] + Acyl carrier protein + CO2  (cytosol)
   Genes: SGL_RS05665 or SGL_RS09720

9. 3-oxoacyl-[acyl-carrier-protein] reductase (n-C8:0), EC 1.1.1.100, 2.3.1.-, 2.3.1.85
   H+ + NADPH + 3-Oxooctanoyl-[acyl-carrier protein] <-> (R)-3-Hydroxyoctanoyl-[acyl-carrier protein] + NADP+  (cytosol)
   Genes: SGL_RS00360 or SGL_RS07245 or SGL_RS12965

10. 3-hydroxyacyl-[acyl-carrier-protein] dehydratase (n-C8:0), EC 2.3.1.-, 2.3.1.85, 2.3.1.86
   (R)-3-Hydroxyoctanoyl-[acyl-carrier protein] -> H2O + Trans-Oct-2-enoyl-[acyl-carrier protein]  (cytosol)
   Genes: SGL_RS08755

11. Enoyl-[acyl-carrier-protein] reductase (NADPH) (n-C8:0), EC 2.3.1.86
   Trans-Oct-2-enoyl-[acyl-carrier protein] + H+ + NADPH -> NADP+ + Octanoyl-ACP (n-C8:0ACP)  (cytosol)
   Genes: SGL_RS04250

12. 3-oxoacyl-[acyl-carrier-protein] synthase (n-C10:0), EC 2.3.1.86
   H+ + Malonyl-[acyl-carrier protein] + Octanoyl-ACP (n-C8:0ACP) -> 3-Oxodecanoyl-[acyl-carrier protein] + Acyl carrier protein + CO2  (cytosol)
   Genes: SGL_RS05665 or SGL_RS09720

13. 3-oxoacyl-[acyl-carrier-protein] reductase (n-C10:0), EC 1.1.1.100, 2.3.1.-, 2.3.1.85
   3-Oxodecanoyl-[acyl-carrier protein] + H+ + NADPH <-> (R)-3-Hydroxydecanoyl-[acyl-carrier protein] + NADP+  (cytosol)
   Genes: SGL_RS00360 or SGL_RS07245 or SGL_RS12965

14. 3-hydroxyacyl-[acyl-carrier-protein] dehydratase (n-C10:0), EC 2.3.1.-, 2.3.1.85, 2.3.1.86
   (R)-3-Hydroxydecanoyl-[acyl-carrier protein] -> H2O + Trans-Dec-2-enoyl-[acyl-carrier protein]  (cytosol)
   Genes: SGL_RS08755

15. Enoyl-[acyl-carrier-protein] reductase (NADPH) (n-C10:0), EC 2.3.1.86
   Trans-Dec-2-enoyl-[acyl-carrier protein] + H+ + NADPH -> NADP+ + Decanoyl-ACP (n-C10:0ACP)  (cytosol)
   Genes: SGL_RS04250

16. 3-oxoacyl-[acyl-carrier-protein] synthase (n-C12:0), EC 2.3.1.86
   H+ + Malonyl-[acyl-carrier protein] + Decanoyl-ACP (n-C10:0ACP) -> 3-Oxododecanoyl-[acyl-carrier protein] + Acyl carrier protein + CO2  (cytosol)
   Genes: SGL_RS05665 or SGL_RS09720

17. 3-oxoacyl-[acyl-carrier-protein] reductase (n-C12:0), EC 1.1.1.100, 2.3.1.-, 2.3.1.85
   H+ + NADPH + 3-Oxododecanoyl-[acyl-carrier protein] <-> (R)-3-Hydroxydodecanoyl-[acyl-carrier protein] + NADP+  (cytosol)
   Genes: SGL_RS00360 or SGL_RS07245 or SGL_RS12965

18. 3-hydroxyacyl-[acyl-carrier-protein] dehydratase (n-C12:0), EC 2.3.1.-, 2.3.1.85, 2.3.1.86
   (R)-3-Hydroxydodecanoyl-[acyl-carrier protein] -> H2O + Trans-Dodec-2-enoyl-[acyl-carrier protein]  (cytosol)
   Genes: SGL_RS08755

19. Enoyl-[acyl-carrier-protein] reductase (NADPH) (n-C12:0), EC 2.3.1.86
   Trans-Dodec-2-enoyl-[acyl-carrier protein] + H+ + NADPH -> NADP+ + Dodecanoyl-ACP (n-C12:0ACP)  (cytosol)
   Genes: SGL_RS04250

20. 3-oxoacyl-[acyl-carrier-protein] synthase (n-C14:0), EC 2.3.1.86
   H+ + Malonyl-[acyl-carrier protein] + Dodecanoyl-ACP (n-C12:0ACP) -> 3-Oxotetradecanoyl-[acyl-carrier protein] + Acyl carrier protein + CO2  (cytosol)
   Genes: SGL_RS05665 or SGL_RS09720

21. 3-oxoacyl-[acyl-carrier-protein] reductase (n-C14:0), EC 1.1.1.100, 2.3.1.-, 2.3.1.85
   H+ + NADPH + 3-Oxotetradecanoyl-[acyl-carrier protein] -> (R)-3-Hydroxytetradecanoyl-[acyl-carrier protein] + NADP+  (cytosol)
   Genes: SGL_RS00360 or SGL_RS07245 or SGL_RS12965

22. 3-hydroxyacyl-[acyl-carrier-protein] dehydratase (n-C14:0), EC 2.3.1.-, 2.3.1.85, 2.3.1.86
   (R)-3-Hydroxytetradecanoyl-[acyl-carrier protein] -> H2O + Trans-Tetradec-2-enoyl-[acyl-carrier protein]  (cytosol)
   Genes: SGL_RS08755

23. Enoyl-[acyl-carrier-protein] reductase (NADPH) (n-C14:0), EC 2.3.1.86
   Trans-Tetradec-2-enoyl-[acyl-carrier protein] + H+ + NADPH -> NADP+ + Myristoyl-ACP (n-C14:0ACP)  (cytosol)
   Genes: SGL_RS04250

24. 3-oxoacyl-[acyl-carrier-protein] synthase (n-C16:0), EC 2.3.1.86
   H+ + Malonyl-[acyl-carrier protein] + Myristoyl-ACP (n-C14:0ACP) -> 3-Oxohexadecanoyl-[acyl-carrier protein] + Acyl carrier protein + CO2  (cytosol)
   Genes: SGL_RS05665 or SGL_RS09720

25. 3-oxoacyl-[acyl-carrier-protein] reductase (n-C16:0), EC 1.1.1.100, 2.3.1.-, 2.3.1.85
   H+ + NADPH + 3-Oxohexadecanoyl-[acyl-carrier protein] <-> R-3-hydroxypalmitoyl-[acyl-carrier protein] + NADP+  (cytosol)
   Genes: SGL_RS00360 or SGL_RS07245 or SGL_RS12965

26. 3-hydroxyacyl-[acyl-carrier-protein] dehydratase (n-C16:0), EC 2.3.1.-, 2.3.1.85, 2.3.1.86
   R-3-hydroxypalmitoyl-[acyl-carrier protein] -> H2O + Trans-Hexadec-2-enoyl-[acyl-carrier protein]  (cytosol)
   Genes: SGL_RS08755

27. Enoyl-[acyl-carrier-protein] reductase (NADPH) (n-C16:0), EC 1.3.1.10
   Trans-Hexadec-2-enoyl-[acyl-carrier protein] + H+ + NADPH -> NADP+ + Palmitoyl-ACP (n-C16:0ACP)  (cytosol)
   Genes: SGL_RS04250

28. 3-oxoacyl-[acyl-carrier-protein] synthase (n-C18:0), EC 2.3.1.41
   H+ + Malonyl-[acyl-carrier protein] + Palmitoyl-ACP (n-C16:0ACP) -> 3-Oxooctadecanoyl-[acyl-carrier protein] + Acyl carrier protein + CO2  (cytosol)
   Genes: SGL_RS05665 or SGL_RS09720

29. 3-oxoacyl-[acyl-carrier-protein] reductase (n-C18:0), EC 1.1.1.100
   H+ + NADPH + 3-Oxooctadecanoyl-[acyl-carrier protein] -> (R)-3-Hydroxyoctadecanoyl-[acyl-carrier protein] + NADP+  (cytosol)
   Genes: SGL_RS00360 or SGL_RS07245 or SGL_RS12965

30. 3-hydroxyacyl-[acyl-carrier-protein] dehydratase (n-C18:0), EC 2.3.1.-, 4.2.1.-, 4.2.1.61
   (R)-3-Hydroxyoctadecanoyl-[acyl-carrier protein] -> H2O + Trans-octadec-2-enoyl-[acyl-carrier protein]  (cytosol)
   Genes: SGL_RS08755

31. Enoyl-[acyl-carrier-protein] reductase (NADPH) (n-C18:0), EC 1.3.1.10
   Trans-octadec-2-enoyl-[acyl-carrier protein] + H+ + NADPH -> NADP+ + Octadecanoyl-ACP (n-C18:0ACP)  (cytosol)
   Genes: SGL_RS04250

32. Trans-2-decenoyl-ACP isomerase
   Trans-Dec-2-enoyl-[acyl-carrier protein] <-> Cis-dec-3-enoyl-[acyl-carrier protein] (n-C10:1)  (cytosol)

33. 3-oxoacyl-[acyl-carrier-protein] synthase (n-C12:1), EC 2.3.1.41
   H+ + Malonyl-[acyl-carrier protein] + Cis-dec-3-enoyl-[acyl-carrier protein] (n-C10:1) -> 3-oxo-cis-dodec-5-enoyl-[acyl-carrier protein] + Acyl carrier protein + CO2  (cytosol)
   Genes: SGL_RS05665 or SGL_RS09720

34. 3-oxoacyl-[acyl-carrier-protein] reductase (n-C12:1), EC 1.1.1.100
   H+ + NADPH + 3-oxo-cis-dodec-5-enoyl-[acyl-carrier protein] -> (R)-3-hydroxy-cis-dodec-5-enoyl-[acyl-carrier protein] + NADP+  (cytosol)
   Genes: SGL_RS07245

35. 3-hydroxyacyl-[acyl-carrier-protein] dehydratase (n-C12:1), EC 4.2.1.61
   (R)-3-hydroxy-cis-dodec-5-enoyl-[acyl-carrier protein] -> H2O + Trans-3-cis-5-dodecenoyl-[acyl-carrier protein]  (cytosol)
   Genes: SGL_RS08755

36. Enoyl-[acyl-carrier-protein] reductase (NADPH) (n-C12:1), EC 1.3.1.10
   Trans-3-cis-5-dodecenoyl-[acyl-carrier protein] + H+ + NADPH -> NADP+ + Cis-dodec-5-enoyl-[acyl-carrier protein] (n-C12:1)  (cytosol)
   Genes: SGL_RS04250

37. 3-oxoacyl-[acyl-carrier-protein] synthase (n-C14:1), EC 2.3.1.41
   H+ + Malonyl-[acyl-carrier protein] + Cis-dodec-5-enoyl-[acyl-carrier protein] (n-C12:1) -> 3-oxo-cis-myristol-7-eoyl-[acyl-carrier protein] + Acyl carrier protein + CO2  (cytosol)
   Genes: SGL_RS05665 or SGL_RS09720

38. 3-oxoacyl-[acyl-carrier-protein] reductase (n-C14:1), EC 1.1.1.100
   H+ + NADPH + 3-oxo-cis-myristol-7-eoyl-[acyl-carrier protein] -> (R)-3-hydroxy-cis-myristol-7-eoyl-[acyl-carrier protein] + NADP+  (cytosol)
   Genes: SGL_RS07245

39. 3-hydroxyacyl-[acyl-carrier-protein] dehydratase (n-C14:1), EC 4.2.1.61
   (R)-3-hydroxy-cis-myristol-7-eoyl-[acyl-carrier protein] -> H2O + Trans-3-cis-7-myristoleoyl-[acyl-carrier protein]  (cytosol)
   Genes: SGL_RS08755

40. Enoyl-[acyl-carrier-protein] reductase (NADPH) (n-C14:1), EC 1.3.1.10
   Trans-3-cis-7-myristoleoyl-[acyl-carrier protein] + H+ + NADPH -> NADP+ + Cis-tetradec-7-enoyl-[acyl-carrier protein] (n-C14:1)  (cytosol)
   Genes: SGL_RS04250

41. 3-oxoacyl-[acyl-carrier-protein] synthase (n-C16:1), EC 2.3.1.41
   H+ + Malonyl-[acyl-carrier protein] + Cis-tetradec-7-enoyl-[acyl-carrier protein] (n-C14:1) -> 3-oxo-cis-palm-9-eoyl-[acyl-carrier protein] + Acyl carrier protein + CO2  (cytosol)
   Genes: SGL_RS05665 or SGL_RS09720

42. 3-oxoacyl-[acyl-carrier-protein] reductase (n-C16:1), EC 1.1.1.100
   H+ + NADPH + 3-oxo-cis-palm-9-eoyl-[acyl-carrier protein] -> (R)-3-hydroxy-cis-palm-9-eoyl-[acyl-carrier protein] + NADP+  (cytosol)
   Genes: SGL_RS07245

43. 3-hydroxyacyl-[acyl-carrier-protein] dehydratase (n-C16:1), EC 4.2.1.61
   (R)-3-hydroxy-cis-palm-9-eoyl-[acyl-carrier protein] -> H2O + Trans-3-cis-9-palmitoleoyl-[acyl-carrier protein]  (cytosol)
   Genes: SGL_RS08755

44. Enoyl-[acyl-carrier-protein] reductase (NADPH) (n-C16:1), EC 1.3.1.10
   Trans-3-cis-9-palmitoleoyl-[acyl-carrier protein] + H+ + NADPH -> NADP+ + Cis-hexadec-9-enoyl-[acyl-carrier protein] (n-C16:1)  (cytosol)
   Genes: SGL_RS04250

45. 3-oxoacyl-[acyl-carrier-protein] synthase (n-C18:1), EC 2.3.1.179
   H+ + Malonyl-[acyl-carrier protein] + Cis-hexadec-9-enoyl-[acyl-carrier protein] (n-C16:1) -> 3-oxo-cis-vacc-11-enoyl-[acyl-carrier protein] + Acyl carrier protein + CO2  (cytosol)
   Genes: SGL_RS05665 or SGL_RS09720

46. 3-oxoacyl-[acyl-carrier-protein] reductase (n-C18:1), EC 1.1.1.100
   H+ + NADPH + 3-oxo-cis-vacc-11-enoyl-[acyl-carrier protein] -> (R)-3-hydroxy-cis-vacc-11-enoyl-[acyl-carrier protein] + NADP+  (cytosol)
   Genes: SGL_RS07245

47. 3-hydroxyacyl-[acyl-carrier-protein] dehydratase (n-C18:1), EC 4.2.1.61
   (R)-3-hydroxy-cis-vacc-11-enoyl-[acyl-carrier protein] -> H2O + Trans-3-cis-11-vacceoyl-[acyl-carrier protein]  (cytosol)
   Genes: SGL_RS08755

48. Enoyl-[acyl-carrier-protein] reductase (NADPH) (n-C18:1), EC 1.3.1.10
   Trans-3-cis-11-vacceoyl-[acyl-carrier protein] + H+ + NADPH -> NADP+ + Cis-octadec-11-enoyl-[acyl-carrier protein] (n-C18:1)  (cytosol)
   Genes: SGL_RS04250

49. D-alanine-D-alanine ligase (reversible), EC 6.3.2.4
   ATP C10H12N5O13P3 + 2 D-Alanine <-> ADP C10H12N5O10P2 + H+ + Phosphate + D-Alanyl-D-alanine  (cytosol)
   Genes: SGL_RS07575

50. UDP-N-acetylmuramoyl-L-alanyl-D-glutamyl-meso-2,6-diaminopimeloyl-D-alanyl-D-alanine synthetase, EC 6.3.2.10
   ATP C10H12N5O13P3 + D-Alanyl-D-alanine + UDP-N-acetylmuramoyl-L-alanyl-D-gamma-glutamyl-meso-2,6-diaminopimelate -> ADP C10H12N5O10P2 + H+ + Phosphate + UDP-N-acetylmuramoyl-L-alanyl-D-glutamyl-meso-2,6-diaminopimeloyl-D-alanyl-D-alanine  (cytosol)
   Genes: SGL_RS10140

51. Phospho-N-acetylmuramoyl-pentapeptide-transferase (meso-2,6-diaminopimelate), EC 2.7.8.13
   Undecaprenyl phosphate + UDP-N-acetylmuramoyl-L-alanyl-D-glutamyl-meso-2,6-diaminopimeloyl-D-alanyl-D-alanine -> UMP C9H11N2O9P + Undecaprenyl-diphospho-N-acetylmuramoyl-L-alanyl-D-glutamyl-meso-2,6-diaminopimeloyl-D-alanyl-D-alanine  (cytosol)
   Genes: SGL_RS16390

52. UDP-N-acetylglucosamine-N-acetylmuramyl-(pentapeptide)pyrophosphoryl-undecaprenol N-acetylglucosamine transferase, EC 2.4.1.227
   Undecaprenyl-diphospho-N-acetylmuramoyl-L-alanyl-D-glutamyl-meso-2,6-diaminopimeloyl-D-alanyl-D-alanine + UDP-N-acetyl-D-glucosamine -> H+ + UDP C9H11N2O12P2 + Undecaprenyl-diphospho-N-acetylmuramoyl-(N-acetylglucosamine)-L-ala-D-glu-meso-2,6-diaminopimeloyl-D-ala-D-ala  (cytosol)
   Genes: SGL_RS17830

53. UTP-glucose-1-phosphate uridylyltransferase (irreversible), EC 2.7.7.64, 2.7.7.9
   H+ + UTP C9H11N2O15P3 + D-Glucose 1-phosphate <-> Diphosphate + UDPglucose  (cytosol)
   Genes: SGL_RS15915

54. Glutamate racemase, EC 5.1.1.3
   D-Glutamate <-> L-Glutamate  (cytosol)
   Genes: SGL_RS08125

55. Glucosamine-1-phosphate N-acetyltransferase, EC 2.3.1.157, 2.3.1.4
   Acetyl-CoA + D-Glucosamine 1-phosphate -> H+ + CoA + N-Acetyl-D-glucosamine 1-phosphate  (cytosol)
   Genes: SGL_RS16850

56. UDP-N-acetylglucosamine diphosphorylase, EC 2.7.7.23
   H+ + UTP C9H11N2O15P3 + N-Acetyl-D-glucosamine 1-phosphate -> Diphosphate + UDP-N-acetyl-D-glucosamine  (cytosol)
   Genes: SGL_RS16850

57. UDP-N-acetylglucosamine 1-carboxyvinyltransferase, EC 2.5.1.7
   Phosphoenolpyruvate + UDP-N-acetyl-D-glucosamine -> Phosphate + UDP-N-acetyl-3-O-(1-carboxyvinyl)-D-glucosamine  (cytosol)
   Genes: SGL_RS13460

58. UDP-N-acetylenolpyruvoylglucosamine reductase, EC 1.3.1.98
   H+ + NADPH + UDP-N-acetyl-3-O-(1-carboxyvinyl)-D-glucosamine -> NADP+ + UDP-N-acetylmuramate  (cytosol)
   Genes: SGL_RS17055

59. UDP-N-acetylmuramoyl-L-alanine synthetase, EC 6.3.2.8
   ATP C10H12N5O13P3 + L-Alanine + UDP-N-acetylmuramate -> ADP C10H12N5O10P2 + H+ + Phosphate + UDP-N-acetylmuramoyl-L-alanine  (cytosol)
   Genes: SGL_RS17050

60. UDP-N-acetylmuramoyl-L-alanyl-D-glutamate synthetase, EC 6.3.2.9
   ATP C10H12N5O13P3 + D-Glutamate + UDP-N-acetylmuramoyl-L-alanine -> ADP C10H12N5O10P2 + H+ + Phosphate + UDP-N-acetylmuramoyl-L-alanyl-D-glutamate  (cytosol)
   Genes: SGL_RS07755

61. UDP-N-acetylmuramoyl-L-alanyl-D-glutamyl-meso-2,6-diaminopimelate synthetase, EC 6.3.2.13
   ATP C10H12N5O13P3 + Meso-2,6-Diaminoheptanedioate + UDP-N-acetylmuramoyl-L-alanyl-D-glutamate -> ADP C10H12N5O10P2 + H+ + Phosphate + UDP-N-acetylmuramoyl-L-alanyl-D-gamma-glutamyl-meso-2,6-diaminopimelate  (cytosol)
   Genes: SGL_RS16625

62. Glucose-1-phosphate thymidylyltransferase, EC 2.7.7.24
   H+ + DTTP C10H13N2O14P3 + D-Glucose 1-phosphate -> Diphosphate + DTDPglucose  (cytosol)
   Genes: SGL_RS13560

63. DTDPglucose 4,6-dehydratase, EC 4.2.1.46
   DTDPglucose -> H2O + DTDP-4-dehydro-6-deoxy-D-glucose  (cytosol)
   Genes: SGL_RS09825 or SGL_RS15130

64. Glutamine-fructose-6-phosphate transaminase, EC 2.6.1.16
   L-Glutamine + D-Fructose 6-phosphate -> L-Glutamate + D-Glucosamine 6-phosphate  (cytosol)
   Genes: SGL_RS02630

65. Phosphoglucosamine mutase, EC 5.4.2.10
   D-Glucosamine 1-phosphate <-> D-Glucosamine 6-phosphate  (cytosol)
   Genes: SGL_RS07655

66. Mannose-1-phosphate guanylyltransferase (GDP), EC 2.7.7.22
   H+ + GDP C10H12N5O11P2 + D-Mannose 1-phosphate -> Phosphate + GDP-D-mannose  (cytosol)
   Genes: SGL_RS06150 or SGL_RS10610

67. Myo-inositol 1-phosphatase, EC 3.1.3.25
   H2O + 1D-myo-Inositol 1-phosphate -> Phosphate + Myo-Inositol  (cytosol)
   Genes: SGL_RS08510 or SGL_RS10525 or SGL_RS17125

68. Undecaprenyl-diphosphatase
   H2O + Undecaprenyl diphosphate -> H+ + Phosphate + Undecaprenyl phosphate  (cytosol)
   Genes: SGL_RS13530

Subsystem: Cell Envelope Biosynthesis